AGORA 1.03 Dermacoccus nishinomiyaensis: Pyrimidine synthesis
Organism: Dermacoccus nishinomiyaensis
11 reactions and 16 genes.

- 2 ATP + L-glutamine + H2O + Bicarbonate => 2 ADP + Carbamoyl phosphate + L-glutamate(1-) + 2 H+ + phosphate in the cytosol. Carbamoyl-Phosphate Synthase (Glutamine-Hydrolysing) (EC 6.3.5.5), encoded by g.244937.CDS.1489.
- L-aspartate(1-) + Carbamoyl phosphate => N-Carbamoyl-L-aspartate + H+ + phosphate in the cytosol. aspartate carbamoyltransferase (EC 2.1.3.2), encoded by g.244937.CDS.1822.
- (S)-dihydroorotate + H2O <=> N-Carbamoyl-L-aspartate + H+ in the cytosol. Dihydroorotase (EC 3.5.2.3), encoded by g.244937.CDS.1640 or g.244937.CDS.1312.
- ATP + L-glutamine + H2O + UTP => ADP + CTP + L-glutamate(1-) + 2 H+ + phosphate in the cytosol. CTP Synthase (Glutamine) (EC 6.3.4.2), encoded by g.244937.CDS.1489 or g.244937.CDS.1638.
- (S)-dihydroorotate + Ubiquinone-8 => Orotate + Ubiquinol-8 in the cytosol. dihydoorotic acid dehydrogenase (quinone8), encoded by (g.244937.CDS.1127 and g.244937.CDS.1000) or g.244937.CDS.2020.
- Orotate + 5-Phospho-alpha-D-ribose 1-diphosphate => Orotidine 5-phosphate + Diphosphate in the cytosol. Orotidine-5-phosphate pyrophosphate phosphoribosyltransferase, encoded by g.244937.CDS.734 or g.244937.CDS.2635.
- H+ + Orotidine 5-phosphate => CO2 + UMP in the cytosol. Orotidine-5-Phosphate Decarboxylase (EC 4.1.1.23), encoded by g.244937.CDS.1714.
- (S)-dihydroorotate + Menaquinone 8 => Menaquinol 8 + Orotate in the cytosol. dihydroorotic acid (menaquinone-8), encoded by (g.244937.CDS.1000 and g.244937.CDS.1127) or g.244937.CDS.2020.
- GTP + Thymidine => dTMP + GDP + H+ in the cytosol. thymidine kinase GTPThymidine, no gene assigned.
- ATP + Uridine => ADP + H+ + UMP in the cytosol. Uridine Kinase (ATP:Uridine) (EC 2.7.1.213, 2.7.1.48), no gene assigned.
- alpha-D-Ribose 5-phosphate + uracil <=> H2O + Pseudouridine 5-phosphate in the cytosol. yUMP synthetase, encoded by (g.244937.CDS.877 and g.244937.CDS.1827) or unknown genes and g.244937.CDS.1404 and g.244937.CDS.1030 and g.244937.CDS.1282).

Genes: g.244937.CDS.1822, g.244937.CDS.1489, g.244937.CDS.1638, g.244937.CDS.1127, g.244937.CDS.1000, g.244937.CDS.2020, g.244937.CDS.1640, g.244937.CDS.1312, g.244937.CDS.1714, g.244937.CDS.734, g.244937.CDS.2635, g.244937.CDS.877, g.244937.CDS.1827, g.244937.CDS.1404, g.244937.CDS.1030, g.244937.CDS.1282